Path2Models BMID000000141048: Galactose metabolism
Organism: Yersinia pestis (strain Z176003)
27 reactions and 20 genes.
The model assigns no subsystems; reactions are grouped by the KEGG pathway of their KEGG reaction, so a group may be only a fragment of its pathway. Arrows are two-way because the pipeline did not curate directions.

reaction | equation | compartment | EC | gene rule | PMID
MNXR34277_i: alpha-D-Glucose 1-phosphate 1,6-phosphomutase | alpha-D-glucose 6-phosphate(2-) ⇌ alpha-D-glucose 1-phosphate(2-) | intracellular | 5.4.2.10, 5.4.2.2, 5.4.2.5, 5.4.2.6, 5.4.2.8 | YPZ3_2368 | -
MNXR37123_i: UTP:alpha-D-glucose-1-phosphate uridylyltransferase | H(+) + diphosphate(3-) + UDP-D-glucose(2-) ⇌ H(+) + UTP (3-) + alpha-D-glucose 1-phosphate(2-) | intracellular | 2.7.7.9 | YPZ3_1404 or YPZ3_1405 | -
MNXR56013_i: UDP-glucose:alpha-D-galactose-1-phosphate uridylyltransferase | alpha-D-galactose 1-phosphate(2-) + UDP-D-glucose(2-) ⇌ alpha-D-glucose 1-phosphate(2-) + UDP-alpha-D-galactose | intracellular | 2.7.7.12 | YPZ3_1032 | -
MNXR55998_i: UDP-glucose 4-epimerase | UDP-D-glucose(2-) ⇌ UDP-alpha-D-galactose | intracellular | 5.1.3.2 | YPZ3_1033 | -
MNXR55540_i: UTP:alpha-D-galactose-1-phosphate uridylyltransferase | H(+) + diphosphate(3-) + UDP-alpha-D-galactose ⇌ H(+) + UTP (3-) + alpha-D-galactose 1-phosphate(2-) | intracellular | 2.7.7.10 | YPZ3_1032 | -
MNXR32659_i: ATP:D-galactose 1-phosphotransferase | H(+) + alpha-D-galactose 1-phosphate(2-) + ADP ⇌ ATP + D-galactopyranose | intracellular | 2.7.1.6 | YPZ3_1031 | -
MNXR35877_i: R03634 | raffinose + D-galactopyranose ⇌ stachyose + H2O | intracellular | 3.2.1.22 | YPZ3_1444 | -
MNXR59878_i: R05549 | melibiose + D-galactopyranose ⇌ manninotriose + H2O | intracellular | 3.2.1.22 | YPZ3_1444 | -
MNXR32322_i: Raffinose galactohydrolase | H2O + raffinose ⇌ sucrose + D-galactopyranose | intracellular | 3.2.1.22 | YPZ3_1444 | -
MNXR31560_i: Galactosylglycerol galactohydrolase | H2O + 3-beta-D-galactosyl-sn-glycerol ⇌ alditol + D-galactopyranose | intracellular | 3.2.1.22 | YPZ3_1444 | -
MNXR31168_i: Epimelibiose galactohydrolase | H2O + Epimelibiose ⇌ D-mannopyranose + D-galactopyranose | intracellular | 3.2.1.22 | YPZ3_1444 | -
MNXR55703_i: Melibiitol galactohydrolase | H2O + 1-O-β-D-glucopyranosyl-D-mannitol ⇌ D-glucitol + D-galactopyranose | intracellular | 3.2.1.22 | YPZ3_1444 | -
MNXR31508_i: 3-O-alpha-D-Galactosyl-1D-myo-inositol galactohydrolase | H2O + alpha-D-galactosyl-(1->3)-1D-myo-inositol ⇌ myo-inositol + D-galactopyranose | intracellular | 3.2.1.22 | YPZ3_1444 | -
MNXR35625_i: Lactose galactohydrolase | H2O + lactose ⇌ D-galactopyranose + alpha-D-glucose | intracellular | 3.2.1.108, 3.2.1.23 | YPZ3_2041 | -
MNXR14890_i: ATP:alpha-D-glucose 6-phosphotransferase | H(+) + alpha-D-glucose 6-phosphate(2-) + ADP ⇌ ATP + alpha-D-glucose | intracellular | 2.7.1.1, 2.7.1.2 | YPZ3_2622 | -
MNXR14892_i: alpha-D-Glucose 6-phosphate phosphohydrolase | H2O + alpha-D-glucose 6-phosphate(2-) ⇌ phosphate + alpha-D-glucose | intracellular | 3.1.3.9 | YPZ3_2622 | -
MNXR59222_i: Galactan galactohydrolase | H2O + galactan ⇌ galactan + D-galactopyranose | intracellular | 3.2.1.23 | YPZ3_0861 or YPZ3_2041 | -
MNXR31035_i: melibiose galactohydrolase | melibiose + H2O ⇌ D-glucopyranose + D-galactopyranose | intracellular | 3.2.1.20, 3.2.1.22 | YPZ3_1444 | -
MNXR55928_i: sucrose glucohydrolase | sucrose + H2O ⇌ beta-D-fructofuranose + D-glucopyranose | intracellular | 3.2.1.10, 3.2.1.20, 3.2.1.26, 3.2.1.48 | YPZ3_0865 or YPZ3_2816 | -
MNXR59464_i: UTP:D-Tagatose 6-phosphate 1-phosphotransferase | 2 H(+) + D-tagatose 1,6-bisphosphate + UDP ⇌ UTP (3-) + D-tagatofuranose 6-phosphate(2-) | intracellular | 2.7.1.11 | YPZ3_0071 | -
MNXR4173_i: ATP:D-tagatose-6-phosphate 1-phosphotransferase | H(+) + D-tagatose 1,6-bisphosphate + ADP ⇌ ATP + D-tagatofuranose 6-phosphate(2-) | intracellular | 2.7.1.11, 2.7.1.144, 2.7.1.145, 2.7.1.56 | YPZ3_0071 | -
MNXR59463_i: CTP:D-Tagatose 6-phosphate 1-phosphotransferase | 2 H(+) + D-tagatose 1,6-bisphosphate + CDP ⇌ CTP(3-) + D-tagatofuranose 6-phosphate(2-) | intracellular | 2.7.1.11 | YPZ3_0071 | -
MNXR59465_i: ITP:D-Tagatose 6-phosphate 1-phosphotransferase | 2 H(+) + D-tagatose 1,6-bisphosphate + IDP ⇌ ITP(3-) + D-tagatofuranose 6-phosphate(2-) | intracellular | 2.7.1.11 | YPZ3_0071 | -
MNXR5031_i: D-tagatose 1,6-bisphosphate D-glyceraldehyde-3-phosphate-lyase (glycerone-phosphate-forming) | D-tagatose 1,6-bisphosphate ⇌ D-glyceraldehyde 3-phosphate + glycerone phosphate | intracellular | 4.1.2.40 | YPZ3_0869 or YPZ3_0881 | -
MNXR60756_i: Protein-N(pai)-phosphohistidine:N-Acetyl-D-galactosamine N(pai)-phosphotransferase | 2 H(+) + Protein histidine + N-acetyl-D-galactosamine 6-phosphate ⇌ N-acetyl-D-galactosamine + Protein N(pi)-phospho-L-histidine | intracellular | 2.7.1.69 | YPZ3_0876 or YPZ3_0877 or YPZ3_0878 or YPZ3_0879 | -
MNXR60757_i: Protein-N(pai)-phosphohistidine:D-Galactosamine N(pai)-phosphotransferase | 2 H(+) + D-galactosamine 6-phosphate + Protein histidine ⇌ Protein N(pi)-phospho-L-histidine + D-Chondrosamine | intracellular | 2.7.1.69 | YPZ3_0876 | -
MNXR59797_i: N-acetyl-D-galactosamine 6-phosphate amidohydrolase | H2O + N-acetyl-D-galactosamine 6-phosphate ⇌ acetate + D-galactosamine 6-phosphate | intracellular | 3.5.1.25 | YPZ3_0875 | -